Phenylalanine metabolism in Bacillus amyloliquefaciens subsp. plantarum YAU B9601-Y2
Subsystem of Path2Models BMID000000142655, a genome-scale metabolic model of Bacillus amyloliquefaciens subsp. plantarum YAU B9601-Y2. It holds 8 reactions and 8 genes.
The model assigns no subsystems; reactions are grouped by the KEGG pathway of their KEGG reaction, so a group may be only a fragment of its pathway. Arrows are two-way because the pipeline did not curate directions.

1. L-Phenylalanine:2-oxoglutarate aminotransferase (MNXR32168_i), EC 2.6.1.1, 2.6.1.24, 2.6.1.42, 2.6.1.5, 2.6.1.57, 2.6.1.58, 2.6.1.60, 2.6.1.7, 2.6.1.9
   2-oxoglutarate + L-phenylalanine <-> keto-phenylpyruvate + L-glutamate  (intracellular)
   Genes: BANAU_2229 or BANAU_0590 or BANAU_0885 or BANAU_2203

2. D-Phenylalanine:2-oxoglutarate aminotransferase (MNXR14849_i), EC 2.6.1.21
   2-oxoglutarate + D-phenylalanine zwitterion <-> keto-phenylpyruvate + D-glutamate  (intracellular)
   Genes: BANAU_0894

3. D-phenylalanine:acceptor oxidoreductase (deaminating) (MNXR59246_i), EC 1.4.99.1
   H2O + D-phenylalanine zwitterion + an oxidized electron acceptor <-> NH4(+) + keto-phenylpyruvate + AH2  (intracellular)
   Genes: BANAU_3160

4. L-phenylalanine:NAD+ oxidoreductase (deaminating) (MNXR7121_i), EC 1.4.1.20, 1.4.1.9
   H2O + NAD(+) + L-phenylalanine <-> H(+) + NADH(2-) + NH4(+) + keto-phenylpyruvate  (intracellular)
   Genes: BANAU_0590 or BANAU_0885 or BANAU_2203 or BANAU_2229

5. (S)-3-hydroxyacyl-CoA:NAD+ oxidoreductase (MNXR60328_i), EC 1.1.1.157, 1.1.1.35
   H(+) + NADH(2-) + 3-oxoadipyl-CoA(5-) <-> 3-hydroxyadipyl-CoA + NAD(+)  (intracellular)
   Genes: BANAU_2396

6. L-Phenylalanine:oxygen oxidoreductase (deaminating) (MNXR10200_i), EC 1.4.3.2
   H2O + dioxygen + L-phenylalanine <-> NH4(+) + keto-phenylpyruvate + hydrogen peroxide  (intracellular)
   Genes: BANAU_0590 or BANAU_0885 or BANAU_2203 or BANAU_2229

7. L-phenylalanine:pyruvate aminotransferase (MNXR8072_i), EC 2.6.1.58
   pyruvate + L-phenylalanine <-> keto-phenylpyruvate + L-alanine zwitterion  (intracellular)
   Genes: BANAU_0590 or BANAU_0885 or BANAU_2203 or BANAU_2229

8. N-Benzoylglycine amidohydrolase (MNXR3787_i), EC 3.5.1.32
   benzoate + glycine <-> N-benzoylglycine + H2O  (intracellular)
   Genes: BANAU_0471

Genes: BANAU_2229, BANAU_0590, BANAU_0885, BANAU_2203, BANAU_0894, BANAU_3160, BANAU_0471, BANAU_2396